BTH_with_gprs.xml~ (wbryant/incognito): Fatty acid synthesis
Organism: Bacteroides thetaiotaomicron VPI-5482
85 reactions and 12 genes.
The model file names no subsystems; reactions are grouped by the subsystem or pathway that their identifiers have in BiGG, VMH, KEGG or MetaCyc, so a group may be only a fragment of its pathway.

- H+ + Malonyl-[acyl-carrier protein] + 2-methylpropionyl-ACP,isobutyryl-ACP => acyl carrier protein + 4-methyl-3-oxo-pentanoyl-ACP + CO2 in the cytoplasm. 2-methylpropionyl-ACPmalonyl-[acyl-carrier-protein] C-acyltransferase (decarboxylating), encoded by (BT_0122 and BT_3358) or (BT_3358 and BT_3834).
- H+ + NADPH + 4-methyl-3-oxo-pentanoyl-ACP <=> NADP+ + 4-methyl-3-hydroxy-pentanoyl-ACP in the cytoplasm. 4-methyl-3-oxo-pentanoyl-ACPNADP+ oxidoreductase, encoded by BT_0972 or BT_2380.
- 4-methyl-3-hydroxy-pentanoyl-ACP => H2O + 4-methyl-trans-pent-2-enoyl-ACP in the cytoplasm. 4-methyl-3-hydroxy-pentanoyl-ACP hydro-lyase, encoded by BT_4206.
- H+ + 4-methyl-trans-pent-2-enoyl-ACP + NADH => 4-methyl-pentanoyl-ACP + NAD+ in the cytoplasm. 4-methyl-trans-pent-2-enoyl-ACPNAD+ oxidoreductase (A-specific), encoded by BT_4188.
- H+ + Malonyl-[acyl-carrier protein] + 4-methyl-pentanoyl-ACP => acyl carrier protein + 6-methyl-3-oxo-heptanoyl-ACP + CO2 in the cytoplasm. 4-methyl-pentanoyl-ACPmalonyl-[acyl-carrier-protein] C-acyltransferase (decarboxylating), encoded by (BT_0122 and BT_3358) or (BT_3358 and BT_3834).
- H+ + NADPH + 6-methyl-3-oxo-heptanoyl-ACP <=> NADP+ + 6-methyl-3-hydroxy-heptanoyl-ACP in the cytoplasm. 6-methyl-3-oxo-heptanoyl-ACPNADP+ oxidoreductase, encoded by BT_0972 or BT_2380.
- 6-methyl-3-hydroxy-heptanoyl-ACP => H2O + 6-methyl-trans-hept-2-enoyl-ACP in the cytoplasm. 6-methyl-3-hydroxy-heptanoyl-ACP hydro-lyase, encoded by BT_4206.
- H+ + 6-methyl-trans-hept-2-enoyl-ACP + NADH => 6-methyl-heptanoyl-ACP + NAD+ in the cytoplasm. 6-methyl-trans-hept-2-enoyl-ACPNAD+ oxidoreductase (A-specific), encoded by BT_4188.
- H+ + Malonyl-[acyl-carrier protein] + 6-methyl-heptanoyl-ACP => acyl carrier protein + 8-methyl-3-oxo-nonanoyl-ACP + CO2 in the cytoplasm. 6-methyl-heptanoyl-ACPmalonyl-[acyl-carrier-protein] C-acyltransferase (decarboxylating), encoded by (BT_0122 and BT_3358) or (BT_3358 and BT_3834).
- H+ + NADPH + 8-methyl-3-oxo-nonanoyl-ACP <=> NADP+ + 8-methyl-3-hydroxy-nonanoyl-ACP in the cytoplasm. 8-methyl-3-oxo-nonanoyl-ACPNADP+ oxidoreductase, encoded by BT_0972 or BT_2380.
- 8-methyl-3-hydroxy-nonanoyl-ACP => H2O + 8-methyl-trans-non-2-enoyl-ACP in the cytoplasm. 8-methyl-3-hydroxy-nonanoyl-ACP hydro-lyase, encoded by BT_4206.
- H+ + 8-methyl-trans-non-2-enoyl-ACP + NADH => 8-methyl-nonanoyl-ACP + NAD+ in the cytoplasm. 8-methyl-trans-non-2-enoyl-ACPNAD+ oxidoreductase (A-specific), encoded by BT_4188.
- H+ + Malonyl-[acyl-carrier protein] + 8-methyl-nonanoyl-ACP => acyl carrier protein + 10-methyl-3-oxo-undecanoyl-ACP + CO2 in the cytoplasm. 8-methyl-nonanoyl-ACPmalonyl-[acyl-carrier-protein] C-acyltransferase (decarboxylating), encoded by (BT_0122 and BT_3358) or (BT_3358 and BT_3834).
- H+ + NADPH + 10-methyl-3-oxo-undecanoyl-ACP <=> NADP+ + 10-methyl-3-hydroxy-undecanoyl-ACP in the cytoplasm. 10-methyl-3-oxo-undecanoyl-ACPNADP+ oxidoreductase, encoded by BT_0972 or BT_2380.
- 10-methyl-3-hydroxy-undecanoyl-ACP => H2O + 10-methyl-trans-undec-2-enoyl-ACP in the cytoplasm. 10-methyl-3-hydroxy-undecanoyl-ACP hydro-lyase, encoded by BT_4206.
- H+ + 10-methyl-trans-undec-2-enoyl-ACP + NADH => 10-methyl-undecanoyl-ACP + NAD+ in the cytoplasm. 10-methyl-trans-undec-2-enoyl-ACPNAD+ oxidoreductase (A-specific), encoded by BT_4188.
- H+ + Malonyl-[acyl-carrier protein] + 10-methyl-undecanoyl-ACP => acyl carrier protein + 12-methyl-3-oxo-tridecanoyl-ACP + CO2 in the cytoplasm. 10-methyl-undecanoyl-ACPmalonyl-[acyl-carrier-protein] C-acyltransferase (decarboxylating), encoded by (BT_0122 and BT_3358) or (BT_3358 and BT_3834).
- H+ + NADPH + 12-methyl-3-oxo-tridecanoyl-ACP <=> NADP+ + 12-methyl-3-hydroxy-tridecanoyl-ACP in the cytoplasm. 12-methyl-3-oxo-tridecanoyl-ACPNADP+ oxidoreductase, encoded by BT_0972 or BT_2380.
- 12-methyl-3-hydroxy-tridecanoyl-ACP => H2O + 12-methyl-trans-tridec-2-enoyl-ACP in the cytoplasm. 12-methyl-3-hydroxy-tridecanoyl-ACP hydro-lyase, encoded by BT_4206.
- H+ + 12-methyl-trans-tridec-2-enoyl-ACP + NADH => 12-methyl-tridecanoyl-ACP + NAD+ in the cytoplasm. 12-methyl-trans-tridec-2-enoyl-ACPNAD+ oxidoreductase (A-specific), encoded by BT_4188.
- H+ + Malonyl-[acyl-carrier protein] + 12-methyl-tridecanoyl-ACP => acyl carrier protein + 14-methyl-3-oxo-pentadecanoyl-ACP + CO2 in the cytoplasm. 12-methyl-tridecanoyl-ACPmalonyl-[acyl-carrier-protein] C-acyltransferase (decarboxylating), encoded by (BT_0122 and BT_3358) or (BT_3358 and BT_3834).
- H+ + NADPH + 14-methyl-3-oxo-pentadecanoyl-ACP <=> NADP+ + 14-methyl-3-hydroxy-pentadecanoyl-ACP in the cytoplasm. 14-methyl-3-oxo-pentadecanoyl-ACPNADP+ oxidoreductase, encoded by BT_0972 or BT_2380.
- 14-methyl-3-hydroxy-pentadecanoyl-ACP => H2O + 14-methyl-trans-pentadec-2-enoyl-ACP in the cytoplasm. 14-methyl-3-hydroxy-pentadecanoyl-ACP hydro-lyase, encoded by BT_4206.
- H+ + 14-methyl-trans-pentadec-2-enoyl-ACP + NADH => NAD+ + 14-methyl-pentadecanoyl-ACP in the cytoplasm. 14-methyl-trans-pentadec-2-enoyl-ACPNAD+ oxidoreductase (A-specific), encoded by BT_4188.
- H+ + Malonyl-[acyl-carrier protein] + 3-methylbutanoyl-ACP,isovaleryl-ACP => acyl carrier protein + 5-methyl-3-oxo-hexanoyl-ACP + CO2 in the cytoplasm. 3-methylbutanoyl-ACPmalonyl-[acyl-carrier-protein] C-acyltransferase (decarboxylating), encoded by (BT_0122 and BT_3358) or (BT_3358 and BT_3834).
- H+ + NADPH + 5-methyl-3-oxo-hexanoyl-ACP <=> NADP+ + 5-methyl-3-hydroxy-hexanoyl-ACP in the cytoplasm. 5-methyl-3-oxo-hexanoyl-ACPNADP+ oxidoreductase, encoded by BT_0972 or BT_2380.
- 5-methyl-3-hydroxy-hexanoyl-ACP => H2O + 5-methyl-trans-hex-2-enoyl-ACP in the cytoplasm. 5-methyl-3-hydroxy-hexanoyl-ACP hydro-lyase, encoded by BT_4206.
- H+ + 5-methyl-trans-hex-2-enoyl-ACP + NADH => 5-methyl-hexanoyl-ACP + NAD+ in the cytoplasm. 5-methyl-trans-hex-2-enoyl-ACPNAD+ oxidoreductase (A-specific), encoded by BT_4188.
- H+ + Malonyl-[acyl-carrier protein] + 5-methyl-hexanoyl-ACP => acyl carrier protein + 7-methyl-3-oxo-octanoyl-ACP + CO2 in the cytoplasm. 5-methyl-hexanoyl-ACPmalonyl-[acyl-carrier-protein] C-acyltransferase (decarboxylating), encoded by (BT_0122 and BT_3358) or (BT_3358 and BT_3834).
- H+ + NADPH + 7-methyl-3-oxo-octanoyl-ACP <=> NADP+ + 7-methyl-3-hydroxy-octanoyl-ACP in the cytoplasm. 7-methyl-3-oxo-octanoyl-ACPNADP+ oxidoreductase, encoded by BT_0972 or BT_2380.
- 7-methyl-3-hydroxy-octanoyl-ACP => H2O + 7-methyl-trans-oct-2-enoyl-ACP in the cytoplasm. 7-methyl-3-hydroxy-octanoyl-ACP hydro-lyase, encoded by BT_4206.
- H+ + 7-methyl-trans-oct-2-enoyl-ACP + NADH => 7-methyl-octanoyl-ACP + NAD+ in the cytoplasm. 7-methyl-trans-oct-2-enoyl-ACPNAD+ oxidoreductase (A-specific), encoded by BT_4188.
- H+ + Malonyl-[acyl-carrier protein] + 7-methyl-octanoyl-ACP => acyl carrier protein + 9-methyl-3-oxo-decanoyl-ACP + CO2 in the cytoplasm. 7-methyl-octanoyl-ACPmalonyl-[acyl-carrier-protein] C-acyltransferase (decarboxylating), encoded by (BT_0122 and BT_3358) or (BT_3358 and BT_3834).
- H+ + NADPH + 9-methyl-3-oxo-decanoyl-ACP <=> NADP+ + 9-methyl-3-hydroxy-decanoyl-ACP in the cytoplasm. 9-methyl-3-oxo-decanoyl-ACPNADP+ oxidoreductase, encoded by BT_0972 or BT_2380.
- 9-methyl-3-hydroxy-decanoyl-ACP => H2O + 9-methyl-trans-dec-2-enoyl-ACP in the cytoplasm. 9-methyl-3-hydroxy-decanoyl-ACP hydro-lyase, encoded by BT_4206.
- H+ + 9-methyl-trans-dec-2-enoyl-ACP + NADH => 9-methyl-decanoyl-ACP + NAD+ in the cytoplasm. 9-methyl-trans-dec-2-enoyl-ACPNAD+ oxidoreductase (A-specific), encoded by BT_4188.
- H+ + Malonyl-[acyl-carrier protein] + 9-methyl-decanoyl-ACP => acyl carrier protein + 11-methyl-3-oxo-dodecanoyl-ACP + CO2 in the cytoplasm. 9-methyl-decanoyl-ACPmalonyl-[acyl-carrier-protein] C-acyltransferase (decarboxylating), encoded by (BT_0122 and BT_3358) or (BT_3358 and BT_3834).
- H+ + NADPH + 11-methyl-3-oxo-dodecanoyl-ACP <=> NADP+ + 11-methyl-3-hydroxy-dodecanoyl-ACP in the cytoplasm. 11-methyl-3-oxo-dodecanoyl-ACPNADP+ oxidoreductase, encoded by BT_0972 or BT_2380.
- 11-methyl-3-hydroxy-dodecanoyl-ACP => H2O + 11-methyl-trans-dodec-2-enoyl-ACP in the cytoplasm. 11-methyl-3-hydroxy-dodecanoyl-ACP hydro-lyase, encoded by BT_4206.
- H+ + 11-methyl-trans-dodec-2-enoyl-ACP + NADH => 11-methyl-dodecanoyl-ACP + NAD+ in the cytoplasm. 11-methyl-trans-dodec-2-enoyl-ACPNAD+ oxidoreductase (A-specific), encoded by BT_4188.
- H+ + Malonyl-[acyl-carrier protein] + 11-methyl-dodecanoyl-ACP => acyl carrier protein + 13-methyl-3-oxo-tetra-decanoyl-ACP + CO2 in the cytoplasm. 11-methyl-dodecanoyl-ACPmalonyl-[acyl-carrier-protein] C-acyltransferase (decarboxylating), encoded by (BT_0122 and BT_3358) or (BT_3358 and BT_3834).
- H+ + NADPH + 13-methyl-3-oxo-tetra-decanoyl-ACP <=> NADP+ + 13-methyl-3-hydroxy-tetra-decanoyl-ACP in the cytoplasm. 13-methyl-3-oxo-tetra-decanoyl-ACPNADP+ oxidoreductase, encoded by BT_0972 or BT_2380.
- 13-methyl-3-hydroxy-tetra-decanoyl-ACP => H2O + 13-methyl-trans-tetra-dec-2-enoyl-ACP in the cytoplasm. 13-methyl-3-hydroxy-tetra-decanoyl-ACP hydro-lyase, encoded by BT_4206.
- H+ + 13-methyl-trans-tetra-dec-2-enoyl-ACP + NADH => 13-methyl-tetra-decanoyl-ACP + NAD+ in the cytoplasm. 13-methyl-trans-tetra-dec-2-enoyl-ACPNAD+ oxidoreductase (A-specific), encoded by BT_4188.
- H+ + Malonyl-[acyl-carrier protein] + 13-methyl-tetra-decanoyl-ACP => acyl carrier protein + 15-methyl-3-oxo-hexa-decanoyl-ACP + CO2 in the cytoplasm. 13-methyl-tetra-decanoyl-ACPmalonyl-[acyl-carrier-protein] C-acyltransferase (decarboxylating), encoded by (BT_0122 and BT_3358) or (BT_3358 and BT_3834).
- H+ + NADPH + 15-methyl-3-oxo-hexa-decanoyl-ACP <=> NADP+ + 15-methyl-3-hydroxy-hexa-decanoyl-ACP in the cytoplasm. 15-methyl-3-oxo-hexa-decanoyl-ACPNADP+ oxidoreductase, encoded by BT_0972 or BT_2380.
- 15-methyl-3-hydroxy-hexa-decanoyl-ACP => H2O + 15-methyl-trans-hexa-dec-2-enoyl-ACP in the cytoplasm. 15-methyl-3-hydroxy-hexa-decanoyl-ACP hydro-lyase, encoded by BT_4206.
- H+ + 15-methyl-trans-hexa-dec-2-enoyl-ACP + NADH => NAD+ + 15-methyl-hexa-decanoyl-ACP in the cytoplasm. 15-methyl-trans-hexa-dec-2-enoyl-ACPNAD+ oxidoreductase (A-specific), encoded by BT_4188.
- H+ + 2-methylbutanoyl-ACP,2-methylbutyryl-ACP + Malonyl-[acyl-carrier protein] => acyl carrier protein + 4-methyl-3-oxo-hexanoyl-ACP + CO2 in the cytoplasm. 4-methyl-3-oxo-hexanoyl-ACPmalonyl-[acyl-carrier-protein] C-acyltransferase (decarboxylating), encoded by (BT_0122 and BT_3358) or (BT_3358 and BT_3834).
- H+ + NADPH + 4-methyl-3-oxo-hexanoyl-ACP <=> NADP+ + 4-methyl-3-hydroxy-hexanoyl-ACP in the cytoplasm. 4-methyl-3-oxo-hexanoyl-ACPNADP+ oxidoreductase, encoded by BT_0972 or BT_2380.
- 4-methyl-3-hydroxy-hexanoyl-ACP => H2O + 4-methyl-trans-hex-2-enoyl-ACP in the cytoplasm. 4-methyl-3-hydroxy-hexanoyl-ACP hydro-lyase, encoded by BT_4206.
- H+ + 4-methyl-trans-hex-2-enoyl-ACP + NADH => 4-methyl-hexanoyl-ACP + NAD+ in the cytoplasm. 4-methyl-trans-hex-2-enoyl-ACPNAD+ oxidoreductase (A-specific), encoded by BT_4188.
- H+ + Malonyl-[acyl-carrier protein] + 4-methyl-hexanoyl-ACP => acyl carrier protein + 6-methyl-3-oxo-octanoyl-ACP + CO2 in the cytoplasm. 4-methyl-hexanoyl-ACPmalonyl-[acyl-carrier-protein] C-acyltransferase (decarboxylating), encoded by (BT_0122 and BT_3358) or (BT_3358 and BT_3834).
- H+ + NADPH + 6-methyl-3-oxo-octanoyl-ACP <=> NADP+ + 6-methyl-3-hydroxy-octanoyl-ACP in the cytoplasm. 6-methyl-3-oxo-octanoyl-ACPNADP+ oxidoreductase, encoded by BT_0972 or BT_2380.
- 6-methyl-3-hydroxy-octanoyl-ACP => H2O + 6-methyl-trans-oct-2-enoyl-ACP in the cytoplasm. 6-methyl-3-hydroxy-octanoyl-ACP hydro-lyase, encoded by BT_4206.
- H+ + 6-methyl-trans-oct-2-enoyl-ACP + NADH => 6-methyl-octanoyl-ACP + NAD+ in the cytoplasm. 6-methyl-trans-oct-2-enoyl-ACPNAD+ oxidoreductase (A-specific), encoded by BT_4188.
- H+ + Malonyl-[acyl-carrier protein] + 6-methyl-octanoyl-ACP => acyl carrier protein + 8-methyl-3-oxo-decanoyl-ACP + CO2 in the cytoplasm. 6-methyl-octanoyl-ACPmalonyl-[acyl-carrier-protein] C-acyltransferase (decarboxylating), encoded by (BT_0122 and BT_3358) or (BT_3358 and BT_3834).
- H+ + NADPH + 8-methyl-3-oxo-decanoyl-ACP <=> NADP+ + 8-methyl-3-hydroxy-decanoyl-ACP in the cytoplasm. 8-methyl-3-oxo-decanoyl-ACPNADP+ oxidoreductase, encoded by BT_0972 or BT_2380.
- 8-methyl-3-hydroxy-decanoyl-ACP => H2O + 8-methyl-trans-dec-2-enoyl-ACP in the cytoplasm. 8-methyl-3-hydroxy-decanoyl-ACP hydro-lyase, encoded by BT_4206.
- H+ + 8-methyl-trans-dec-2-enoyl-ACP + NADH => 8-methyl-decanoyl-ACP + NAD+ in the cytoplasm. 8-methyl-trans-dec-2-enoyl-ACPNAD+ oxidoreductase (A-specific), encoded by BT_4188.
- H+ + Malonyl-[acyl-carrier protein] + 8-methyl-decanoyl-ACP => acyl carrier protein + 10-methyl-3-oxo-dodecanoyl-ACP + CO2 in the cytoplasm. 8-methyl-decanoyl-ACPmalonyl-[acyl-carrier-protein] C-acyltransferase (decarboxylating), encoded by (BT_0122 and BT_3358) or (BT_3358 and BT_3834).
- H+ + NADPH + 10-methyl-3-oxo-dodecanoyl-ACP <=> NADP+ + 10-methyl-3-hydroxy-dodecanoyl-ACP in the cytoplasm. 10-methyl-3-oxo-dodecanoyl-ACPNADP+ oxidoreductase, encoded by BT_0972 or BT_2380.
- 10-methyl-3-hydroxy-dodecanoyl-ACP => H2O + 10-methyl-trans-dodec-2-enoyl-ACP in the cytoplasm. 10-methyl-3-hydroxy-dodecanoyl-ACP hydro-lyase, encoded by BT_4206.
- H+ + 10-methyl-trans-dodec-2-enoyl-ACP + NADH => 10-methyl-dodecanoyl-ACP + NAD+ in the cytoplasm. 10-methyl-trans-dodec-2-enoyl-ACPNAD+ oxidoreductase (A-specific), encoded by BT_4188.
- H+ + Malonyl-[acyl-carrier protein] + 10-methyl-dodecanoyl-ACP => acyl carrier protein + 12-methyl-3-oxo-tetra-decanoyl-ACP + CO2 in the cytoplasm. 10-methyl-dodecanoyl-ACPmalonyl-[acyl-carrier-protein] C-acyltransferase (decarboxylating), encoded by (BT_0122 and BT_3358) or (BT_3358 and BT_3834).
- H+ + NADPH + 12-methyl-3-oxo-tetra-decanoyl-ACP <=> NADP+ + 12-methyl-3-hydroxy-tetra-decanoyl-ACP in the cytoplasm. 12-methyl-3-oxo-tetra-decanoyl-ACPNADP+ oxidoreductase, encoded by BT_0972 or BT_2380.
- 12-methyl-3-hydroxy-tetra-decanoyl-ACP => H2O + 12-methyl-trans-tetra-dec-2-enoyl-ACP in the cytoplasm. 12-methyl-3-hydroxy-tetra-decanoyl-ACP hydro-lyase, encoded by BT_4206.
- H+ + 12-methyl-trans-tetra-dec-2-enoyl-ACP + NADH => 12-methyl-tetra-decanoyl-ACP + NAD+ in the cytoplasm. 12-methyl-trans-tetra-dec-2-enoyl-ACPNAD+ oxidoreductase (A-specific), encoded by BT_4188.
- H+ + Malonyl-[acyl-carrier protein] + 12-methyl-tetra-decanoyl-ACP => acyl carrier protein + 14-methyl-3-oxo-hexa-decanoyl-ACP + CO2 in the cytoplasm. 12-methyl-tetra-decanoyl-ACPmalonyl-[acyl-carrier-protein] C-acyltransferase (decarboxylating), encoded by (BT_0122 and BT_3358) or (BT_3358 and BT_3834).
- H+ + NADPH + 14-methyl-3-oxo-hexa-decanoyl-ACP <=> NADP+ + 14-methyl-3-hydroxy-hexa-decanoyl-ACP in the cytoplasm. 14-methyl-3-oxo-hexa-decanoyl-ACPNADP+ oxidoreductase, encoded by BT_0972 or BT_2380.
- 14-methyl-3-hydroxy-hexa-decanoyl-ACP => H2O + 14-methyl-trans-hexa-dec-2-enoyl-ACP in the cytoplasm. 14-methyl-3-hydroxy-hexa-decanoyl-ACP hydro-lyase, encoded by BT_4206.
- H+ + 14-methyl-trans-hexa-dec-2-enoyl-ACP + NADH => NAD+ + 14-methyl-hexa-decanoyl-ACP in the cytoplasm. 14-methyl-trans-hexa-dec-2-enoyl-ACPNAD+ oxidoreductase (A-specific), encoded by BT_4188.
- 14 H+ + 10 NADPH + 5 Malonyl-CoA + Isobutyryl-CoA => 4 H2O + 6 CoA + 10 NADP+ + 5 CO2 + Fatty acid (Iso-C14:0) in the cytoplasm. b-ketoacyl synthetase (Iso-C14:0) (EC 2.3.1.41), encoded by (BT_0122 and BT_3358) or (BT_3358 and BT_3834).
- CoA + ATP(4-) + Fatty acid (Iso-C14:0) <=> fa1coa,Iso-C14:0 CoA Isotetradecanoyl-CoA + AMP + Diphosphate in the cytoplasm. fatty-acid--CoA ligase (ISO14), encoded by BT_0684 or BT_1226 or BT_2154 or BT_2782 or BT_3550.
- 17 H+ + 12 NADPH + 6 Malonyl-CoA + Isovaleryl-CoA => 5 H2O + 7 CoA + 12 NADP+ + 6 CO2 + Fatty acid (Iso-C17:0) in the cytoplasm. b-ketoacyl synthetase (Iso-C17:0) (EC 2.3.1.41), encoded by (BT_0122 and BT_3358) or (BT_3358 and BT_3834).
- CoA + ATP(4-) + Fatty acid (Iso-C17:0) <=> fa11coa, Iso-C17:0 CoA Isoheptadecanoyl-CoA + AMP + Diphosphate in the cytoplasm. fatty-acid--CoA ligase (ISO17), encoded by BT_0684 or BT_1226 or BT_2154 or BT_2782 or BT_3550.
- 17 H+ + 2-Methylbutanoyl-CoA + 12 NADPH + 6 Malonyl-CoA => 5 H2O + 7 CoA + 12 NADP+ + 6 CO2 + Fatty acid (Anteiso-C17:0) in the cytoplasm. b-ketoacyl synthetase (Anteiso-C17:0) (EC 2.3.1.41), encoded by (BT_0122 and BT_3358) or (BT_3358 and BT_3834).
- CoA + ATP(4-) + Fatty acid (Anteiso-C17:0) <=> fa12coa,Anteiso-C17:0 CoA Anteisoheptadecanoyl-CoA + AMP + Diphosphate in the cytoplasm. fatty-acid--CoA ligase (ANTEISO17), encoded by BT_0684 or BT_1226 or BT_2154 or BT_2782 or BT_3550.
- 23 H+ + 16 NADPH + Acetyl-CoA + 8 Malonyl-CoA => 7 H2O + 9 CoA + 16 NADP+ + 8 CO2 + octadecanoate (n-C18:0) in the cytoplasm. b-ketoacyl synthetase (octadecanoate) (EC 2.3.1.41), encoded by (BT_0122 and BT_3358) or (BT_3358 and BT_3834).
- 14 H+ + 10 NADPH + 5 Malonyl-CoA + Isovaleryl-CoA => 4 H2O + 6 CoA + 10 NADP+ + 5 CO2 + Fatty acid (Iso-C15:0) in the cytoplasm. b-ketoacyl synthetase (Iso-C15:0) (EC 2.3.1.41), encoded by (BT_0122 and BT_3358) or (BT_3358 and BT_3834).
- CoA + ATP(4-) + Fatty acid (Iso-C15:0) <=> fa3coa,Iso-C15:0 CoA Isopentadecanoyl-CoA + AMP + Diphosphate in the cytoplasm. fatty-acid--CoA ligase (ISO15), encoded by BT_0684 or BT_1226 or BT_2154 or BT_2782 or BT_3550.
- 14 H+ + 2-Methylbutanoyl-CoA + 10 NADPH + 5 Malonyl-CoA => 4 H2O + 6 CoA + 10 NADP+ + 5 CO2 + Fatty acid (Anteiso-C15:0) in the cytoplasm. b-ketoacyl synthetase (Anteiso-C15:0) (EC 2.3.1.41), encoded by (BT_0122 and BT_3358) or (BT_3358 and BT_3834).
- CoA + ATP(4-) + Fatty acid (Anteiso-C15:0) <=> fa4coa,Anteiso-C15:0 CoA Anteisopentadecanoyl-CoA + AMP + Diphosphate in the cytoplasm. fatty-acid--CoA ligase (ANTEISO15), encoded by BT_0684 or BT_1226 or BT_2154 or BT_2782 or BT_3550.
- 17 H+ + 12 NADPH + 6 Malonyl-CoA + Isobutyryl-CoA => 5 H2O + 7 CoA + 12 NADP+ + 6 CO2 + Fatty acid (iso-C16:0) in the cytoplasm. b-ketoacyl synthetase (Iso-C16:0) (EC 2.3.1.41), encoded by (BT_0122 and BT_3358) or (BT_3358 and BT_3834).
- CoA + ATP(4-) + Fatty acid (iso-C16:0) <=> fa6coa,Iso-C16:0 CoA Isohexadecanoyl-CoA + AMP + Diphosphate in the cytoplasm. fatty-acid--CoA ligase (ISO16), encoded by BT_0684 or BT_1226 or BT_2154 or BT_2782 or BT_3550.

Genes: BT_4206, BT_0972, BT_2380, BT_0122, BT_3358, BT_3834, BT_4188, BT_0684, BT_1226, BT_2154, BT_2782, BT_3550